Tetrahydrobiopterin metabolism in Bacillus megaterium QM B1551
Subsystem of AGORA2 Bacillus megaterium QM B1551, a genome-scale metabolic model of Bacillus megaterium QM B1551, version 2.01. It holds 3 reactions and 6 genes.

reaction | equation | compartment | EC | gene rule | PMID
DHPR: 6, 7-Dihydropteridine Reductase | 6,7-dihydrobiopterin + H+ + NADH -> NAD+ + 5,6,7,8-tetrahydrobiopterin | cytosol | 1.5.1.34 | BMQ_RS16320 or BMQ_RS06415 or BMQ_RS24310 or BMQ_RS11385 | -
GTPCI: GTP Cyclohydrolase I | GTP + H2O -> 7,8-dihydroneopterin 3-triphosphate(4-) + Formate + H+ | cytosol | 3.5.4.16 | BMQ_RS20905 or BMQ_RS05325 | -
r0398: NADPH:6, 7-Dihydropteridine Oxidoreductase Ec:1.5.1.34 | 6,7-dihydrobiopterin + H+ + NADPH -> NADP+ + 5,6,7,8-tetrahydrobiopterin | cytosol | - | BMQ_RS16320 or BMQ_RS06415 or BMQ_RS24310 or BMQ_RS11385 | -

Genes: BMQ_RS16320, BMQ_RS06415, BMQ_RS24310, BMQ_RS11385, BMQ_RS20905, BMQ_RS05325